One subsystem of Published model iMB745, a genome-scale metabolic model of Methanosarcina acetivorans C2A: 1 reaction and 1 gene.
The model file names no subsystems; reactions are grouped by the subsystem or pathway that their identifiers have in BiGG, VMH, KEGG or MetaCyc, so a group may be only a fragment of its pathway.

reaction | equation | compartment | EC | gene rule | PMID
THRPD | h + thrp -> applp + co2 | cytoplasm | - | MA_RS04890 [MA0941] | -

Subsystem: Vitamin B12 metabolism